One subsystem of AGORA2 Streptococcus dysgalactiae subsp equisimilis RE378, a genome-scale metabolic model of Streptococcus dysgalactiae subsp equisimilis RE378, version 2.01: 12 reactions and 19 genes.

1. 6-phospho-beta-galactosidase, EC 3.2.1.85
   Water + Lactose 6-phosphate <=> 6-Phospho-D-galactose + D-glucose  (cytosol)

2. 6-phospho-beta-galactosidase, EC 3.2.1.85
   Water + Lactose 6-phosphate <=> 6-Phospho-D-galactose + beta D-glucose  (cytosol)
   Genes: WP_015016935.1 or GGS_RS04330

3. galactose-6-phosphate isomerase, EC 5.3.1.26
   6-Phospho-D-galactose <=> D-Tagatose 6-phosphate  (cytosol)
   Genes: (GGS_RS08355 or GGS_RS04295) or (GGS_RS08350 or GGS_RS04300)

4. 3-Ketolactose galactohydrolase
   3-Ketolactose + Water <=> 3-Keto-beta-D-galactose + beta D-glucose  (cytosol)
   Genes: WP_015016846.1 or WP_014612484.1 or GGS_RS07620

5. 2-dehydro-3-deoxy-6-phosphogalactonate aldolase, EC 4.1.2.21
   2-Dehydro-3-deoxy-D-galactonate 6-phosphate <=> Glyceraldehyde 3-phosphate + Pyruvate  (cytosol)
   Genes: WP_015017249.1 or folB or GGS_RS04395

6. Tagatose-bisphosphate aldolase, EC 4.1.2.40
   D-Tagatose 1,6-biphosphate <=> Dihydroxyacetone phosphate + Glyceraldehyde 3-phosphate  (cytosol)
   Genes: GGS_RS03430 or GGS_RS04310

7. b-galactosidase, EC 3.2.1.23
   Water + Lactose => D-Galactose + D-glucose  (cytosol)
   Genes: (WP_015016846.1 or WP_014612484.1 or GGS_RS07620) or (WP_015016846.1 or WP_014612484.1 or GGS_RS07620)

8. Galactokinase, EC 2.7.1.6
   ATP + D-Galactose => ADP + D-galactopyranose 1-phosphate + proton  (cytosol)

9. UDPglucose-Hexose-1-Phosphate Uridylyltransferase, EC 2.7.7.12
   D-galactopyranose 1-phosphate + UDPglucose <=> D-Glucose 1-phosphate + UDP-D-galactose(2-)  (cytosol)

10. UTP-Glucose-1-Phosphate Uridylyltransferase, EC 2.7.7.9
   D-Glucose 1-phosphate + proton + UTP <=> Diphosphate + UDPglucose  (cytosol)
   Genes: GGS_RS09495 or WP_003061497.1

11. UDPglucose 4-Epimerase, EC 5.1.3.2
   UDPglucose <=> UDP-D-galactose(2-)  (cytosol)
   Genes: WP_015016889.1 or GGS_RS03840

12. 1,4-Lactone hydroxyacylhydrolase
   1,4-Lactone + Water <=> 4-Hydroxyacid + proton  (cytosol)
   Genes: WP_003060650.1

Genes: WP_015016935.1, GGS_RS04330, WP_015017249.1, folB, GGS_RS04395, GGS_RS08355, GGS_RS04295, GGS_RS08350, GGS_RS04300, GGS_RS09495, WP_003061497.1, WP_015016846.1, WP_014612484.1, GGS_RS07620, WP_003060650.1, GGS_RS03430, GGS_RS04310, WP_015016889.1, GGS_RS03840

Subsystem: Galactose metabolism